AGORA2 Streptococcus agalactiae CCUG 37430: Reactions with no subsystem
Organism: Streptococcus agalactiae CCUG 37430
13 reactions and 19 genes.

reaction | equation | compartment | EC | gene rule | PMID
ATP synthase (four protons for one ATP) | ADP [cytosol] + 4 H+ [extracellular space] + phosphate [cytosol] → ATP [cytosol] + H2O [cytosol] + 3 H+ [cytosol] | several | 3.6.3.14 | SAG0058_RS113470 and SAG0058_RS113465 and unknown gene and SAG0058_RS113460 and (WP_000068054.1 or SAG0058_RS113480) and unknown genes and SAG0058_RS113475 | -
cytochrome oxidase bd (ubiquinol-8: 2 protons) | 2 H+ [cytosol] + 0.5 O2 [cytosol] + Ubiquinol-8 [cytosol] → H2O [cytosol] + 2 H+ [extracellular space] + Ubiquinone-8 [cytosol] | several | 1.10.3.14 | 1154810.3.600_17.peg or 1154810.3.601.peg | -
flavin reductase (NAD) | H+ + NADH + Riboflavin → NAD+ + Reduced riboflavin | cytosol | 1.5.1.36, 1.5.1.41 | SAG0058_RS114820 | -
ferredoxin oxidoreductase | Reduced ferredoxin + NADP+ ⇌ Oxidized ferredoxin + H+ + NADPH | cytosol | 1.18.1.2 | WP_001044159.1 | -
hydrogenase (ubiquinone-8: 2 protons) | Hydrogen [cytosol] + 2 H+ [cytosol] + Ubiquinone-8 [cytosol] → 2 H+ [extracellular space] + Ubiquinol-8 [cytosol] | several | 1.12.99.6 | unknown genes and (SAG0058_RS118115 or WP_000151499.1) and unknown genes | -
NADH dehydrogenase (ubiquinone-8 ) | H+ + NADH + Ubiquinone-8 → NAD+ + Ubiquinol-8 | cytosol | 1.6.5.3 | QOR44_RS08480 or SAG0058_RS112950 or SAG0058_RS115265 or QOR44_RS02615 or SAG0058_RS118120 | -
NADH dehydrogenase (ubiquinone-8 & 3.5 protons) | 4.5 H+ [cytosol] + NADH [cytosol] + Ubiquinone-8 [cytosol] → 3.5 H+ [extracellular space] + NAD+ [cytosol] + Ubiquinol-8 [cytosol] | several | 1.6.5.3 | nox or WP_000137253.1 | -
NADH dehydrogenase (demethylmenaquinone-8 & 2.8 protons) | 2-Demethylmenaquinone 8 [cytosol] + 3.8 H+ [cytosol] + NADH [cytosol] → 2-Demethylmenaquinol 8 [cytosol] + 2.8 H+ [extracellular space] + NAD+ [cytosol] | several | 1.6.5.3 | WP_000137253.1 or nox | -
NADH dehydrogenase (demethylmenaquinone-8 & 0 protons) | 2-Demethylmenaquinone 8 + H+ + NADH → 2-Demethylmenaquinol 8 + NAD+ | cytosol | 1.6.5.3 | SAG0058_RS118120 or QOR44_RS02615 or SAG0058_RS115265 or SAG0058_RS112950 or QOR44_RS08480 | -
cytochrome oxidase bd (menaquinol-8: 2 protons) | 2 H+ [cytosol] + Menaquinol 8 [cytosol] + 0.5 O2 [cytosol] → H2O [cytosol] + 2 H+ [extracellular space] + Menaquinone 8 [cytosol] | several | 1.10.3.12 | 1154810.3.600_17.peg or 1154810.3.601.peg | -
NADH dehydrogenase (menaquinone-8 & 0 protons) | H+ + Menaquinone 8 + NADH → Menaquinol 8 + NAD+ | cytosol | 1.6.5.3 | SAG0058_RS115265 or SAG0058_RS112950 or QOR44_RS08480 or SAG0058_RS118120 or QOR44_RS02615 | -
NADH dehydrogenase (menaquinone-8 & 2 protons) | 3 H+ [cytosol] + Menaquinone 8 [cytosol] + NADH [cytosol] → 2 H+ [extracellular space] + Menaquinol 8 [cytosol] + NAD+ [cytosol] | several | 1.6.5.3 | nox or WP_000137253.1 | -
bio1 | 0.0079397 10-Formyltetrahydrofolate + 0.0079397 2-Demethylmenaquinone 8 + 0.0079397 5-Methyltetrahydrofolate + 0.0079397 acyl carrier protein + 0.0018061 Peptidoglycan polymer (n subunits) + 0.0079397 Adenosylcobalamin + 0.0018061 Anteisoheptadecanoyllipoteichoic acid (n=24), linked, unsubstituted + 0.0018061 Anteisoheptadecanoyllipoteichoic acid (n=24), linked, N-acetyl-D-glucosamine + 0.0018061 Anteisoheptadecanoyllipoteichoic acid (n=24), linked, D-alanine substituted + 0.0018061 Anteisoheptadecanoyllipoteichoic acid (n=24), linked, glucose substituted + 0.26756 L-alanine + 0.0079397 S-Adenosyl-L-methionine + 0.1934 L-arginine + 0.14833 L-asparagine + 0.14833 L-aspartate + 41.2914 ATP + 0.0079397 calcium(2+) + 0.0079397 Chloride + 0.0085871 cardiolipin (tetraoctadecanoyl, n-C18:0) + 0.0085871 cardiolipin (14-methyl-hexadecanoyl, anteiso-C17) + 0.0085871 cardiolipin (15-methyl-hexadecanoyl, iso-C17) + 0.0079397 CoA + 0.0079397 Co2+ + 0.026124 CTP + 0.0079397 Cu2+ + 0.056954 L-cysteine + 0.017417 dATP + 0.0094609 dCTP + 0.0094609 dGTP + DNA replication + 0.017417 dTTP + 0.0079397 FAD + 0.0079397 Fe2+ + 0.0079397 Fe3+ + 0.261 L-glutamine + 0.261 L-glutamate + 0.40933 Glycine + 0.0018061 glycerol teichoic acid (n=45), linked, unsubstituted + 0.0018061 glycerol teichoic acid (n=45), linked, D-ala substituted + 0.0018061 glycerol teichoic acid (n=45), linked, glucose substituted + 0.0079397 Reduced glutathione + 0.042403 GTP + 41.257 H+ + 0.081948 L-histidine + 0.0018061 Isoheptadecanoyllipoteichoic acid (n=24), linked, unsubstituted + 0.0018061 Isoheptadecanoyllipoteichoic acid (n=24), linked, N-acetyl-D-glucosamine + 0.0018061 Isoheptadecanoyllipoteichoic acid (n=24), linked, D-alanine substituted + 0.0018061 Isoheptadecanoyllipoteichoic acid (n=24), linked, glucose substituted + 0.27043 L-isoleucine + 0.0079397 potassium + 0.34746 L-leucine + 0.3237 L-lysine + 0.1135 L-methionine + 0.0079397 magnesium + 0.0079397 Mn2+ + 0.0079397 Menaquinone 8 + 0.0079397 NAD+ + 0.0079397 NADP+ + 0.0085871 phosphatidylethanolamine (dioctadecanoyl, n-C18:0) + 0.0085871 Phosphatidylethanolamine (14-methyl-hexadecanoyl, anteiso-C17) + 0.0085871 Phosphatidylethanolamine (15-methyl-hexadecanoyl, iso-C17) + 0.0085871 Phosphatidylglycerol (dioctadecanoyl, n-C18:0) + 0.0085871 Phosphatidylglycerol (14-methyl-hexadecanoyl, anteiso-C17) + 0.0085871 Phosphatidylglycerol (15-methyl-hexadecanoyl, iso-C17) + 0.17619 L-phenylalanine + 0.0079397 Protoheme + 0.16103 L-proline + Protein biosynthesis + 0.0079397 Putrescine + 0.0079397 Pyridoxal 5-phosphate + 0.0079397 Ubiquinone-8 + 0.0079397 Riboflavin + RNA transcription + 0.21675 L-serine + 0.0079397 Siroheme + 0.0079397 sulfate + 0.0079397 Spermidine + 0.0018061 Stearoyllipoteichoic acid (n=24), linked, unsubstituted + 0.0018061 Stearoyllipoteichoic acid (n=24), linked, N-acetyl-D-glucosamine + 0.0018061 Stearoyllipoteichoic acid (n=24), linked, D-alanine substituted + 0.0018061 Stearoyllipoteichoic acid (n=24), linked, glucose substituted + 0.0018061 minor teichoic acid (acetylgalactosamine glucose phosphate, n=30) + 0.0079397 5,6,7,8-Tetrahydrofolate + 0.0079397 Thiamine diphosphate + 0.18684 L-threonine + 0.054496 L-tryptophan + 0.11104 L-tyrosine + 0.0018061 Undecaprenyl diphosphate + 0.028225 UTP + 0.30772 L-valine + 0.0079397 Zinc → 0.0072242 Peptidoglycan polymer (n-1 subunits) + 41.257 ADP + 0.0079397 apoprotein + Produced biomass + 0.0079397 Cobinamide + 0.0079397 5,6-Dimethylbenzimidazole + 45.354 H2O + 41.2491 phosphate + 0.1849 Diphosphate | cytosol | - | - | -

Genes: SAG0058_RS113470, SAG0058_RS113465, SAG0058_RS113460, WP_000068054.1, SAG0058_RS113480, SAG0058_RS113475, 1154810.3.600_17.peg, 1154810.3.601.peg, SAG0058_RS114820, WP_001044159.1, SAG0058_RS118115, WP_000151499.1, SAG0058_RS115265, SAG0058_RS112950, QOR44_RS08480, SAG0058_RS118120, QOR44_RS02615, nox, WP_000137253.1